One subsystem of MegaModel for ASV00007 from 2 GCFs (ModelSEED/ProjectNotebooks), a genome-scale metabolic model of Akkermansia muciniphila ATCC BAA-835: 10 reactions and 7 genes.
The model file names no subsystems; reactions are grouped by the subsystem or pathway that their identifiers have in BiGG, VMH, KEGG or MetaCyc, so a group may be only a fragment of its pathway.

1. cytochrome oxidase bd (ubiquinol-8: 2 protons), periplasmatic
   Ubiquinol-8 [cytosol] + 2 proton [cytosol] + 0.5 O2 [cytosol] => Ubiquinone-8 [cytosol] + Water [cytosol] + 2 proton [periplasm]

2. hydrogenase (ubiquinone-8: 2 protons), periplasmatic
   Hydrogen [cytosol] + 2 proton [cytosol] + Ubiquinone-8 [cytosol] => 2 proton [periplasm] + Ubiquinol-8 [cytosol]

3. Hydrogenase (Demethylmenaquinone-8: 2 protons), EC 1.12.99.6
   2-Demethylmenaquinone 8 + Hydrogen => 2-Demethylmenaquinol 8  (cytosol)
   Genes: 349741.23.peg.2534 and 349741.23.peg.2533
   MetaNetX MNXR69268

4. D-lactate dehydrogenase, EC 1.1.2.4
   D-lactate + Ubiquinone-8 => Pyruvate + Ubiquinol-8  (cytosol)
   Genes: 349741.23.peg.909
   MetaNetX MNXR69308

5. pyruvate oxidase, EC 1.2.2.2
   Water + Pyruvate + Ubiquinone-8 => Acetate + Carbon dioxide + Ubiquinol-8  (cytosol)
   Genes: 349741.23.peg.256
   MetaNetX MNXR55841

6. succinate dehyrdogenase, EC 1.3.99.1
   Flavin adenine dinucleotide reduced + Ubiquinone-8 <=> Flavin adenine dinucleotide oxidized + Ubiquinol-8  (cytosol)
   Genes: 349741.23.peg.1159 and 349741.23.peg.1160
   MetaNetX MNXR84240

7. cytochrome oxidase bd (menaquinol-8: 2 protons), periplasmatic
   Menaquinol 8 [cytosol] + 2 proton [cytosol] + 0.5 O2 [cytosol] => Menaquinone 8 [cytosol] + Water [cytosol] + 2 proton [periplasm]

8. Hydrogenase (menaquinone8: 2 protons), periplasmatic
   Hydrogen [cytosol] + 2 proton [cytosol] + Menaquinone 8 [cytosol] => 2 proton [periplasm] + Menaquinol 8 [cytosol]

9. fumarate reductase, EC 1.3.99.1
   Fumarate + Ubiquinol-8 => Ubiquinone-8 + Succinate  (cytosol)

10. succinate dehydrogenase (irreversible), EC 1.3.5.2
   Ubiquinone-8 + Succinate => Fumarate + Ubiquinol-8  (cytosol)
   Genes: 349741.6.1115_25_32.peg
   MetaNetX MNXR69008

Genes: 349741.23.peg.2534, 349741.23.peg.2533, 349741.23.peg.909, 349741.23.peg.256, 349741.23.peg.1159, 349741.23.peg.1160, 349741.6.1115_25_32.peg

Subsystem: Oxidative Phosphorylation